One subsystem of AGORA2 Escherichia coli KTE174, a genome-scale metabolic model of Escherichia coli KTE174, version 2.01: 205 reactions and 76 genes (part 1 of 2).

1. 2-Acyl-1-(1-alkenyl)-sn-glycero-3-phosphate hydrolase
   2-Acyl-1-(1-Alkenyl)-Sn-Glycero-3-Phosphate + Water ⇌ 1-Alkenyl-2-acylglycerol + 2 proton + hydrogenphosphate  (cytosol)
   Genes: WP_001298457.1

2. CDPcholine:1-alkenyl-2-acylglycerol cholinephosphotransferase
   1-Alkenyl-2-acylglycerol + CDPcholine ⇌ Choline plasmalogen + CMP + proton  (cytosol)
   Genes: WP_001296197.1

3. Acetyl-CoA:1-alkyl-sn-glycero-3-phosphate 2-O-acetyltransferase
   1-alkyl-sn-glycerol 3-phosphate(1-) + Acetyl-CoA + proton ⇌ 2-Acetyl-1-alkyl-sn-glycero-3-phosphate + Coenzyme A  (cytosol)
   Genes: WKQ_RS13730 or WP_000989440.1

4. 14-methyl-hexa-decanoyl-ACP[acyl-carrier-protein] transferase, EC 2.3.1.180
   14-methyl-hexa-decanoyl-ACP + Coenzyme A ⇌ acyl carrier protein + fa12coa,Anteiso-C17:0 CoA Anteisoheptadecanoyl-CoA  (cytosol)
   Genes: WKQ_RS16930 or WKQ_RS12335

5. 2-methylbutanoyl-CoA[acyl-carrier-protein] transferase, EC 2.3.1.180
   2-methylbutanoyl-CoA(4-) + acyl carrier protein ⇌ 2-methylbutanoyl-ACP,2-methylbutyryl-ACP + Coenzyme A  (cytosol)
   Genes: WKQ_RS12335 or WKQ_RS16930

6. 12-methyl-tetra-decanoyl-ACP[acyl-carrier-protein] transferase, EC 2.3.1.180
   12-methyl-tetra-decanoyl-ACP + Coenzyme A ⇌ acyl carrier protein + fa4coa,Anteiso-C15:0 CoA Anteisopentadecanoyl-CoA  (cytosol)
   Genes: WKQ_RS16930 or WKQ_RS12335

7. 2-methylpropionyl-CoA[acyl-carrier-protein] transferase, EC 2.3.1.180
   acyl carrier protein + isobutyryl-CoA(4-) ⇌ 2-methylpropionyl-ACP,isobutyryl-ACP + Coenzyme A  (cytosol)
   Genes: WKQ_RS12335 or WKQ_RS16930

8. 14-methyl-pentadecanoyl-ACP[acyl-carrier-protein] transferase, EC 2.3.1.180
   14-methyl-pentadecanoyl-ACP + Coenzyme A ⇌ acyl carrier protein + fa6coa,Iso-C16:0 CoA Isohexadecanoyl-CoA  (cytosol)
   Genes: WKQ_RS16930 or WKQ_RS12335

9. 15-methyl-hexa-decanoyl-ACP[acyl-carrier-protein] transferase, EC 2.3.1.180
   15-methyl-hexa-decanoyl-ACP + Coenzyme A ⇌ acyl carrier protein + fa11coa, Iso-C17:0 CoA Isoheptadecanoyl-CoA  (cytosol)
   Genes: WKQ_RS12335 or WKQ_RS16930

10. 13-methyl-tetra-decanoyl-ACP[acyl-carrier-protein] transferase, EC 2.3.1.180
   13-methyl-tetra-decanoyl-ACP + Coenzyme A ⇌ acyl carrier protein + fa3coa,Iso-C15:0 CoA Isopentadecanoyl-CoA  (cytosol)
   Genes: WKQ_RS12335 or WKQ_RS16930

11. 12-methyl-tridecanoyl-ACP[acyl-carrier-protein] transferase, EC 2.3.1.180
   12-methyl-tridecanoyl-ACP + Coenzyme A ⇌ acyl carrier protein + fa1coa,Iso-C14:0 CoA Isotetradecanoyl-CoA  (cytosol)
   Genes: WKQ_RS16930 or WKQ_RS12335

12. 3-methylbutanoyl-CoA[acyl-carrier-protein] transferase, EC 2.3.1.180
   acyl carrier protein + Isovaleryl-CoA ⇌ 3-methylbutanoyl-ACP,isovaleryl-ACP + Coenzyme A  (cytosol)
   Genes: WKQ_RS12335 or WKQ_RS16930

13. hexadecanoyl-ACP[acyl-carrier-protein] transferase, EC 2.3.1.180
   Coenzyme A + Palmitoyl-ACP (n-C16:0ACP) ⇌ acyl carrier protein + Palmitoyl-CoA (n-C16:0CoA)  (cytosol)
   Genes: WKQ_RS12335 or WKQ_RS16930

14. stearyl-ACP[acyl-carrier-protein] transferase, EC 2.3.1.180
   Coenzyme A + Octadecanoyl-ACP (n-C18:0ACP) ⇌ acyl carrier protein + Stearoyl-CoA (n-C18:0CoA)  (cytosol)
   Genes: WKQ_RS12335 or WKQ_RS16930

15. tetradecanoyl-ACP[acyl-carrier-protein] transferase, EC 2.3.1.180
   Coenzyme A + Myristoyl-ACP (n-C14:0ACP) ⇌ acyl carrier protein + Tetradecanoyl-CoA (n-C14:0CoA)  (cytosol)
   Genes: WKQ_RS16930 or WKQ_RS12335

16. myristoyl-1-acylglycerol-3-phosphate O-acyltransferase, EC 2.3.1.51
   1-tetradecanoyl-sn-glycerol 3-phosphate + Tetradecanoyl-CoA (n-C14:0CoA) → Coenzyme A + 1,2-ditetradecanoyl-sn-glycerol 3-phosphate  (cytosol)
   Genes: WP_000965712.1 or WKQ_RS06880 or WP_001443202.1

17. CDP-diacylglycerol synthetase (n-C14:0), EC 2.7.7.41
   CTP + proton + 1,2-ditetradecanoyl-sn-glycerol 3-phosphate → CDP-1,2-ditetradecanoylglycerol + Diphosphate  (cytosol)
   Genes: WKQ_RS21545 or WP_000922440.1 or WKQ_RS15380

18. CDP-Diacylglycerol pyrophostatase (n-C14:0), EC 3.6.1.26
   CDP-1,2-ditetradecanoylglycerol + Water → CMP + 2 proton + 1,2-ditetradecanoyl-sn-glycerol 3-phosphate  (cytosol)
   Genes: WP_001298413.1 or WKQ_RS02285

19. Phosphatidylglycerol synthase (n-C14:0), EC 2.7.8.5
   CDP-1,2-ditetradecanoylglycerol + Glycerol 3-phosphate → CMP + proton + Phosphatidylglycerophosphate (ditetradecanoyl, n-C14:0)  (cytosol)
   Genes: WKQ_RS15385 or WKQ_RS12945 or WP_001160187.1

20. phosphatidylglycerol phosphate phosphatase (n-C14:0), EC 3.1.3.27
   Water + Phosphatidylglycerophosphate (ditetradecanoyl, n-C14:0) → Phosphatidylglycerol (ditetradecanoyl, n-C14:0) + hydrogenphosphate  (cytosol)
   Genes: (WP_000154049.1 or WKQ_RS20345) or (WKQ_RS15770 or WP_001256548.1)

21. myristoyl-cardiolipin synthase, EC 2.7.8.-
   2 Phosphatidylglycerol (ditetradecanoyl, n-C14:0) ⇌ cardiolipin (tetratetradecanoyl, n-C14:0) + Glycerol  (cytosol)
   Genes: WKQ_RS18785 or WKQ_RS15915

22. palmitoyl-cardiolipin synthase, EC 2.7.8.-
   2 Phosphatidylglycerol (dihexadecanoyl, n-C16:0) ⇌ cardiolipin (tetrahexadecanoyl, n-C16:0) + Glycerol  (cytosol)
   Genes: WKQ_RS18785 or WKQ_RS15915

23. stearoyl-cardiolipin synthase, EC 2.7.8.-
   2 Phosphatidylglycerol (dioctadecanoyl, n-C18:0) ⇌ cardiolipin (tetraoctadecanoyl, n-C18:0) + Glycerol  (cytosol)
   Genes: WKQ_RS18785 or WKQ_RS15915

24. anteisopentadecanoyl-cardiolipin synthase, EC 2.7.8.-
   2 Phosphatidylglycerol (12-methyl-tetradecanoyl, anteiso-C15) ⇌ cardiolipin (12-methyl-tetradecanoyl, anteiso-C15) + Glycerol  (cytosol)
   Genes: WKQ_RS18785 or WKQ_RS15915

25. anteisoheptadecanoyl-cardiolipin synthase, EC 2.7.8.-
   2 Phosphatidylglycerol (14-methyl-hexadecanoyl, anteiso-C17) ⇌ cardiolipin (14-methyl-hexadecanoyl, anteiso-C17) + Glycerol  (cytosol)
   Genes: WKQ_RS18785 or WKQ_RS15915

26. isotetradecanoyl-cardiolipin synthase, EC 2.7.8.-
   2 Phosphatidylglycerol (12-methyltridecanoyl, iso-C14) ⇌ cardiolipin (12-methyl-tridecanoyl, iso-C14) + Glycerol  (cytosol)
   Genes: WKQ_RS18785 or WKQ_RS15915

27. isopentadecanoyl-cardiolipin synthase, EC 2.7.8.-
   2 Phosphatidylglycerol (13-methyltetradecanoyl, iso-C15) ⇌ cardiolipin (13-methyl-tetradecanoyl, iso-C15) + Glycerol  (cytosol)
   Genes: WKQ_RS15915 or WKQ_RS18785

28. isohexadecanoyl-cardiolipin synthase, EC 2.7.8.-
   2 Phosphatidylglycerol (14-methylpentadecanoyl, iso-C16) ⇌ cardiolipin (14-methyl-pentadecanoyl, iso-C16) + Glycerol  (cytosol)
   Genes: WKQ_RS15915 or WKQ_RS18785

29. isoheptadecanoyl-cardiolipin synthase, EC 2.7.8.-
   2 Phosphatidylglycerol (15-methyl-hexadecanoyl, iso-C17) ⇌ cardiolipin (15-methyl-hexadecanoyl, iso-C17) + Glycerol  (cytosol)
   Genes: WKQ_RS18785 or WKQ_RS15915

30. Glycerol dehydrogenase, EC 1.1.1.6
   Glycerol + Nicotinamide adenine dinucleotide → glycerone + proton + Nicotinamide adenine dinucleotide - reduced  (cytosol)
   Genes: (WP_000374004.1 or WKQ_RS02125 or WKQ_RS19635) or (WKQ_RS02125 or WP_000374004.1 or WKQ_RS19635)

31. Glycerol Kinase, EC 2.7.1.30
   ATP + Glycerol → ADP + Glycerol 3-phosphate + proton  (cytosol)
   Genes: WP_000136799.1 or WKQ_RS02245

32. glycerol-3-phosphate acyltransferase (C12:0), EC 2.3.1.15
   Dodecanoyl-ACP (n-C12:0ACP) + Glycerol 3-phosphate → 1-acyl-sn-glycerol 3-phosphate(2-) + acyl carrier protein  (cytosol)
   Genes: (WP_001272796.1 or WKQ_RS01625) or (WKQ_RS16940 and WKQ_RS06630)

33. 1-tetradecanoyl-sn-glycerol 3-phosphate O-acyltransferase (n-C12:0), EC 2.3.1.51
   1-acyl-sn-glycerol 3-phosphate(2-) + Dodecanoyl-ACP (n-C12:0ACP) → acyl carrier protein + 1,2-didodecanoyl-sn-glycerol 3-phosphate  (cytosol)
   Genes: WP_001443202.1 or WKQ_RS06880 or WP_000965712.1

34. CDP-diacylglycerol synthetase (n-C12:0), EC 2.7.7.41
   CTP + proton + 1,2-didodecanoyl-sn-glycerol 3-phosphate → CDP-1,2-didodecanoylglycerol + Diphosphate  (cytosol)
   Genes: WKQ_RS15380 or WKQ_RS21545 or WP_000922440.1

35. CDP-Diacylglycerol pyrophostatase (n-C12:0), EC 3.6.1.26
   CDP-1,2-didodecanoylglycerol + Water → CMP + 2 proton + 1,2-didodecanoyl-sn-glycerol 3-phosphate  (cytosol)
   Genes: WKQ_RS02285 or WP_001298413.1

36. Phosphatidylglycerol synthase (n-C12:0), EC 2.7.8.5
   CDP-1,2-didodecanoylglycerol + Glycerol 3-phosphate → CMP + proton + Phosphatidylglycerophosphate (didodecanoyl, n-C12:0)  (cytosol)
   Genes: WKQ_RS15385 or WKQ_RS12945 or WP_001160187.1

37. phosphatidylglycerol phosphate phosphatase (n-C14:0), EC 3.1.3.27
   Water + Phosphatidylglycerophosphate (didodecanoyl, n-C12:0) → Phosphatidylglycerol (didodecanoyl, n-C12:0) + hydrogenphosphate  (cytosol)
   Genes: (WKQ_RS20345 or WP_000154049.1) or (WP_001256548.1 or WKQ_RS15770)

38. Phosphatidylserine syntase (n-C12:0), EC 2.7.8.8
   CDP-1,2-didodecanoylglycerol + L-serine → CMP + proton + phosphatidylserine (didodecanoyl, n-C12:0)  (cytosol)
   Genes: WKQ_RS09420

39. Phosphatidylserine decarboxylase (n-C12:0), EC 4.1.1.65
   proton + phosphatidylserine (didodecanoyl, n-C12:0) → Carbon dioxide + phosphatidylethanolamine (didodecanoyl, n-C12:0)  (cytosol)
   Genes: WKQ_RS00920

40. Lysophospholipase L1 (2-acylglycerophosphotidate, n-C12:0), EC 3.1.1.5
   1-acyl-sn-glycerol 3-phosphate(2-) + Water → laurate + Glycerol 3-phosphate + proton  (cytosol)
   Genes: WKQ_RS02815 or WP_000487654.1

41. glycerol-3-phosphate acyltransferase (C14:0), EC 2.3.1.15
   Glycerol 3-phosphate + Myristoyl-ACP (n-C14:0ACP) → 1-tetradecanoyl-sn-glycerol 3-phosphate + acyl carrier protein  (cytosol)
   Genes: (WP_001272796.1 or WKQ_RS01625) or (WKQ_RS06630 and WKQ_RS16940)

42. 1-tetradecanoyl-sn-glycerol 3-phosphate O-acyltransferase (n-C14:0), EC 2.3.1.51
   1-tetradecanoyl-sn-glycerol 3-phosphate + Myristoyl-ACP (n-C14:0ACP) → acyl carrier protein + 1,2-ditetradecanoyl-sn-glycerol 3-phosphate  (cytosol)
   Genes: WP_000965712.1 or WP_001443202.1 or WKQ_RS06880

43. Lysophospholipase L1 (2-acylglycerophosphotidate, n-C14:0), EC 3.1.1.5
   1-tetradecanoyl-sn-glycerol 3-phosphate + Water → Glycerol 3-phosphate + proton + tetradecanoate (n-C14:0)  (cytosol)
   Genes: WP_000487654.1 or WKQ_RS02815

44. glycerol-3-phosphate acyltransferase (C14:1), EC 2.3.1.15
   Glycerol 3-phosphate + cis-tetradec-7-enoyl-[acyl-carrier protein] (n-C14:1) → 1-tetradec-7-enoyl-sn-glycerol 3-phosphate + acyl carrier protein  (cytosol)
   Genes: (WKQ_RS01625 or WP_001272796.1) or (WKQ_RS06630 and WKQ_RS16940)

45. 1-tetradec-7-enoyl-sn-glycerol 3-phosphate O-acyltransferase (n-C14:1), EC 2.3.1.51
   1-tetradec-7-enoyl-sn-glycerol 3-phosphate + cis-tetradec-7-enoyl-[acyl-carrier protein] (n-C14:1) → acyl carrier protein + 1,2-ditetradec-7-enoyl-sn-glycerol 3-phosphate  (cytosol)
   Genes: WP_000965712.1 or WKQ_RS06880 or WP_001443202.1

46. CDP-diacylglycerol synthetase (n-C14:1), EC 2.7.7.41
   CTP + proton + 1,2-ditetradec-7-enoyl-sn-glycerol 3-phosphate → CDP-1,2-ditetradec-7-enoylglycerol + Diphosphate  (cytosol)
   Genes: WKQ_RS15380 or WKQ_RS21545 or WP_000922440.1

47. CDP-Diacylglycerol pyrophostatase (n-C14:1), EC 3.6.1.26
   CDP-1,2-ditetradec-7-enoylglycerol + Water → CMP + 2 proton + 1,2-ditetradec-7-enoyl-sn-glycerol 3-phosphate  (cytosol)
   Genes: WKQ_RS02285 or WP_001298413.1

48. Phosphatidylglycerol synthase (n-C14:1), EC 2.7.8.5
   CDP-1,2-ditetradec-7-enoylglycerol + Glycerol 3-phosphate → CMP + proton + Phosphatidylglycerophosphate (ditetradec-7-enoyl, n-C14:1)  (cytosol)
   Genes: WP_001160187.1 or WKQ_RS12945 or WKQ_RS15385

49. phosphatidylglycerol phosphate phosphatase (n-C14:1), EC 3.1.3.27
   Water + Phosphatidylglycerophosphate (ditetradec-7-enoyl, n-C14:1) → Phosphatidylglycerol (ditetradec-7-enoyl, n-C14:1) + hydrogenphosphate  (cytosol)
   Genes: (WP_000154049.1 or WKQ_RS20345) or (WKQ_RS15770 or WP_001256548.1)

50. Phosphatidylserine syntase (n-C14:1), EC 2.7.8.8
   CDP-1,2-ditetradec-7-enoylglycerol + L-serine → CMP + proton + phosphatidylserine (ditetradec-7-enoyl, n-C14:1)  (cytosol)
   Genes: WKQ_RS09420

51. Phosphatidylserine decarboxylase (n-C14:1), EC 4.1.1.65
   proton + phosphatidylserine (ditetradec-7-enoyl, n-C14:1) → Carbon dioxide + phosphatidylethanolamine (ditetradec-7-enoyl, n-C14:1)  (cytosol)
   Genes: WKQ_RS00920

52. Lysophospholipase L1 (2-acylglycerophosphotidate, n-C14:1), EC 3.1.1.5
   1-tetradec-7-enoyl-sn-glycerol 3-phosphate + Water → Glycerol 3-phosphate + proton + tetradecenoate (n-C14:1)  (cytosol)
   Genes: WKQ_RS02815 or WP_000487654.1

53. glycerol-3-phosphate acyltransferase (C16:0), EC 2.3.1.15
   Glycerol 3-phosphate + Palmitoyl-ACP (n-C16:0ACP) → 1-hexadecanoyl-sn-glycerol 3-phosphate + acyl carrier protein  (cytosol)
   Genes: (WKQ_RS01625 or WP_001272796.1) or (WKQ_RS16940 and WKQ_RS06630)

54. palmitoyl-1-acylglycerol-3-phosphate O-acyltransferase, EC 2.3.1.51
   1-hexadecanoyl-sn-glycerol 3-phosphate + Palmitoyl-CoA (n-C16:0CoA) → Coenzyme A + 1,2-dihexadecanoyl-sn-glycerol 3-phosphate  (cytosol)
   Genes: WP_001443202.1 or WKQ_RS06880 or WP_000965712.1

55. CDP-diacylglycerol synthetase (n-C16:0), EC 2.7.7.41
   CTP + proton + 1,2-dihexadecanoyl-sn-glycerol 3-phosphate → CDP-1,2-dihexadecanoylglycerol + Diphosphate  (cytosol)
   Genes: WKQ_RS15380 or WKQ_RS21545 or WP_000922440.1

56. CDP-Diacylglycerol pyrophostatase (n-C16:0), EC 3.6.1.26
   CDP-1,2-dihexadecanoylglycerol + Water → CMP + 2 proton + 1,2-dihexadecanoyl-sn-glycerol 3-phosphate  (cytosol)
   Genes: WP_001298413.1 or WKQ_RS02285

57. Phosphatidylglycerol synthase (n-C16:0), EC 2.7.8.5
   CDP-1,2-dihexadecanoylglycerol + Glycerol 3-phosphate → CMP + proton + Phosphatidylglycerophosphate (dihexadecanoyl, n-C16:0)  (cytosol)
   Genes: WP_001160187.1 or WKQ_RS12945 or WKQ_RS15385

58. phosphatidylglycerol phosphate phosphatase (n-C16:0), EC 3.1.3.27
   Water + Phosphatidylglycerophosphate (dihexadecanoyl, n-C16:0) → Phosphatidylglycerol (dihexadecanoyl, n-C16:0) + hydrogenphosphate  (cytosol)
   Genes: (WKQ_RS20345 or WP_000154049.1) or (WP_001256548.1 or WKQ_RS15770)

59. Phosphatidylserine syntase (n-C16:0), EC 2.7.8.8
   CDP-1,2-dihexadecanoylglycerol + L-serine → CMP + proton + phosphatidylserine (dihexadecanoyl, n-C16:0)  (cytosol)
   Genes: WKQ_RS09420

60. Phosphatidylserine decarboxylase (n-C16:0), EC 4.1.1.65
   proton + phosphatidylserine (dihexadecanoyl, n-C16:0) → Carbon dioxide + phosphatidylethanolamine (dihexadecanoyl, n-C16:0)  (cytosol)
   Genes: WKQ_RS00920

61. 1-hexadecanoyl-sn-glycerol 3-phosphate O-acyltransferase (n-C16:0), EC 2.3.1.51
   1-hexadecanoyl-sn-glycerol 3-phosphate + Palmitoyl-ACP (n-C16:0ACP) → acyl carrier protein + 1,2-dihexadecanoyl-sn-glycerol 3-phosphate  (cytosol)
   Genes: WP_001443202.1 or WKQ_RS06880 or WP_000965712.1

62. Lysophospholipase L1 (2-acylglycerophosphotidate, n-C16:0), EC 3.1.1.5
   1-hexadecanoyl-sn-glycerol 3-phosphate + Water → Glycerol 3-phosphate + proton + Hexadecanoate (n-C16:0)  (cytosol)
   Genes: WP_000487654.1 or WKQ_RS02815

63. glycerol-3-phosphate acyltransferase (C16:1), EC 2.3.1.15
   Glycerol 3-phosphate + cis-hexadec-9-enoyl-[acyl-carrier protein] (n-C16:1) → 1-hexadec-9-enoyl-sn-glycerol 3-phosphate + acyl carrier protein  (cytosol)
   Genes: (WKQ_RS01625 or WP_001272796.1) or (WKQ_RS16940 and WKQ_RS06630)

64. 1-hexadec-7-enoyl-sn-glycerol 3-phosphate O-acyltransferase (n-C16:1), EC 2.3.1.51
   1-hexadec-9-enoyl-sn-glycerol 3-phosphate + cis-hexadec-9-enoyl-[acyl-carrier protein] (n-C16:1) → acyl carrier protein + 1,2-dihexadec-9-enoyl-sn-glycerol 3-phosphate  (cytosol)
   Genes: WKQ_RS06880 or WP_001443202.1 or WP_000965712.1

65. CDP-diacylglycerol synthetase (n-C16:1), EC 2.7.7.41
   CTP + proton + 1,2-dihexadec-9-enoyl-sn-glycerol 3-phosphate → CDP-1,2-dihexadec-9-enoylglycerol + Diphosphate  (cytosol)
   Genes: WKQ_RS15380 or WKQ_RS21545 or WP_000922440.1

66. CDP-Diacylglycerol pyrophostatase (n-C16:1), EC 3.6.1.26
   CDP-1,2-dihexadec-9-enoylglycerol + Water → CMP + 2 proton + 1,2-dihexadec-9-enoyl-sn-glycerol 3-phosphate  (cytosol)
   Genes: WP_001298413.1 or WKQ_RS02285

67. Phosphatidylglycerol synthase (n-C16:1), EC 2.7.8.5
   CDP-1,2-dihexadec-9-enoylglycerol + Glycerol 3-phosphate → CMP + proton + Phosphatidylglycerophosphate (dihexadec-9-enoyl, n-C16:1)  (cytosol)
   Genes: WKQ_RS15385 or WP_001160187.1 or WKQ_RS12945

68. phosphatidylglycerol phosphate phosphatase (n-C16:1), EC 3.1.3.27
   Water + Phosphatidylglycerophosphate (dihexadec-9-enoyl, n-C16:1) → Phosphatidylglycerol (dihexadec-9-enoyl, n-C16:1) + hydrogenphosphate  (cytosol)
   Genes: (WP_000154049.1 or WKQ_RS20345) or (WKQ_RS15770 or WP_001256548.1)

69. Phosphatidylserine syntase (n-C16:1), EC 2.7.8.8
   CDP-1,2-dihexadec-9-enoylglycerol + L-serine → CMP + proton + phosphatidylserine (dihexadec-9-enoyl, n-C16:1)  (cytosol)
   Genes: WKQ_RS09420

70. Phosphatidylserine decarboxylase (n-C16:1), EC 4.1.1.65
   proton + phosphatidylserine (dihexadec-9-enoyl, n-C16:1) → Carbon dioxide + phosphatidylethanolamine (dihexadec-9enoyl, n-C16:1)  (cytosol)
   Genes: WKQ_RS00920

71. Lysophospholipase L1 (2-acylglycerophosphotidate, n-C16:1), EC 3.1.1.5
   1-hexadec-9-enoyl-sn-glycerol 3-phosphate + Water → Glycerol 3-phosphate + proton + Hexadecenoate (n-C16:1)  (cytosol)
   Genes: WKQ_RS02815 or WP_000487654.1

72. glycerol-3-phosphate acyltransferase (C18:0), EC 2.3.1.15
   Glycerol 3-phosphate + Octadecanoyl-ACP (n-C18:0ACP) → 1-octadecanoyl-sn-glycerol 3-phosphate + acyl carrier protein  (cytosol)
   Genes: (WKQ_RS01625 or WP_001272796.1) or (WKQ_RS06630 and WKQ_RS16940)

73. stearoyl-1-acylglycerol-3-phosphate O-acyltransferase, EC 2.3.1.51
   1-octadecanoyl-sn-glycerol 3-phosphate + Stearoyl-CoA (n-C18:0CoA) → Coenzyme A + 1,2-dioctadecanoyl-sn-glycerol 3-phosphate  (cytosol)
   Genes: WP_000965712.1 or WP_001443202.1 or WKQ_RS06880

74. CDP-diacylglycerol synthetase (n-C18:0), EC 2.7.7.41
   CTP + proton + 1,2-dioctadecanoyl-sn-glycerol 3-phosphate → CDP-1,2-dioctadecanoylglycerol + Diphosphate  (cytosol)
   Genes: WP_000922440.1 or WKQ_RS21545 or WKQ_RS15380

75. CDP-Diacylglycerol pyrophostatase (n-C18:0), EC 3.6.1.26
   CDP-1,2-dioctadecanoylglycerol + Water → CMP + 2 proton + 1,2-dioctadecanoyl-sn-glycerol 3-phosphate  (cytosol)
   Genes: WKQ_RS02285 or WP_001298413.1

76. Phosphatidylglycerol synthase (n-C18:0), EC 2.7.8.5
   CDP-1,2-dioctadecanoylglycerol + Glycerol 3-phosphate → CMP + proton + Phosphatidylglycerophosphate (dioctadecanoyl, n-C18:0)  (cytosol)
   Genes: WKQ_RS15385 or WP_001160187.1 or WKQ_RS12945

77. phosphatidylglycerol phosphate phosphatase (n-C18:0), EC 3.1.3.27
   Water + Phosphatidylglycerophosphate (dioctadecanoyl, n-C18:0) → Phosphatidylglycerol (dioctadecanoyl, n-C18:0) + hydrogenphosphate  (cytosol)
   Genes: (WP_000154049.1 or WKQ_RS20345) or (WP_001256548.1 or WKQ_RS15770)

78. Phosphatidylserine syntase (n-C18:0), EC 2.7.8.8
   CDP-1,2-dioctadecanoylglycerol + L-serine → CMP + proton + phosphatidylserine (dioctadecanoyl, n-C18:0)  (cytosol)
   Genes: WKQ_RS09420

79. Phosphatidylserine decarboxylase (n-C18:0), EC 4.1.1.65
   proton + phosphatidylserine (dioctadecanoyl, n-C18:0) → Carbon dioxide + phosphatidylethanolamine (dioctadecanoyl, n-C18:0)  (cytosol)
   Genes: WKQ_RS00920

80. 1-octadecanoyl-sn-glycerol 3-phosphate O-acyltransferase (n-C18:0), EC 2.3.1.51
   1-octadecanoyl-sn-glycerol 3-phosphate + Octadecanoyl-ACP (n-C18:0ACP) → acyl carrier protein + 1,2-dioctadecanoyl-sn-glycerol 3-phosphate  (cytosol)
   Genes: WKQ_RS06880 or WP_001443202.1 or WP_000965712.1

81. Lysophospholipase L1 (2-acylglycerophosphotidate, n-C18:0), EC 3.1.1.5
   1-octadecanoyl-sn-glycerol 3-phosphate + Water → Glycerol 3-phosphate + proton + octadecanoate (n-C18:0)  (cytosol)
   Genes: WKQ_RS02815 or WP_000487654.1

82. glycerol-3-phosphate acyltransferase (C18:1), EC 2.3.1.15
   Glycerol 3-phosphate + cis-octadec-11-enoyl-[acyl-carrier protein] (n-C18:1) → 1-octadec-11-enoyl-sn-glycerol 3-phosphate + acyl carrier protein  (cytosol)
   Genes: (WP_001272796.1 or WKQ_RS01625) or (WKQ_RS06630 and WKQ_RS16940)

83. 1-octadec-7-enoyl-sn-glycerol 3-phosphate O-acyltransferase (n-C18:1), EC 2.3.1.51
   1-octadec-11-enoyl-sn-glycerol 3-phosphate + cis-octadec-11-enoyl-[acyl-carrier protein] (n-C18:1) → acyl carrier protein + 1,2-dioctadec-11-enoyl-sn-glycerol 3-phosphate  (cytosol)
   Genes: WKQ_RS06880 or WP_001443202.1 or WP_000965712.1

84. CDP-diacylglycerol synthetase (n-C18:1), EC 2.7.7.41
   CTP + proton + 1,2-dioctadec-11-enoyl-sn-glycerol 3-phosphate → CDP-1,2-dioctadec-11-enoylglycerol + Diphosphate  (cytosol)
   Genes: WKQ_RS21545 or WP_000922440.1 or WKQ_RS15380

85. CDP-Diacylglycerol pyrophostatase (n-C18:1), EC 3.6.1.26
   CDP-1,2-dioctadec-11-enoylglycerol + Water → CMP + 2 proton + 1,2-dioctadec-11-enoyl-sn-glycerol 3-phosphate  (cytosol)
   Genes: WKQ_RS02285 or WP_001298413.1

86. Phosphatidylglycerol synthase (n-C18:1), EC 2.7.8.5
   CDP-1,2-dioctadec-11-enoylglycerol + Glycerol 3-phosphate → CMP + proton + Phosphatidylglycerophosphate (dioctadec-11-enoyl, n-C18:1)  (cytosol)
   Genes: WKQ_RS12945 or WP_001160187.1 or WKQ_RS15385

87. phosphatidylglycerol phosphate phosphatase (n-C18:1), EC 3.1.3.27
   Water + Phosphatidylglycerophosphate (dioctadec-11-enoyl, n-C18:1) → Phosphatidylglycerol (dioctadec-11-enoyl, n-C18:1) + hydrogenphosphate  (cytosol)
   Genes: (WP_000154049.1 or WKQ_RS20345) or (WP_001256548.1 or WKQ_RS15770)

88. Phosphatidylserine syntase (n-C18:1), EC 2.7.8.8
   CDP-1,2-dioctadec-11-enoylglycerol + L-serine → CMP + proton + phosphatidylserine (dioctadec-11-enoyl, n-C18:1)  (cytosol)
   Genes: WKQ_RS09420

89. Phosphatidylserine decarboxylase (n-C18:1), EC 4.1.1.65
   proton + phosphatidylserine (dioctadec-11-enoyl, n-C18:1) → Carbon dioxide + phosphatidylethanolamine (dioctadec-11-enoyl, n-C18:1)  (cytosol)
   Genes: WKQ_RS00920

90. Lysophospholipase L1 (2-acylglycerophosphotidate, n-C18:1), EC 3.1.1.5
   1-octadec-11-enoyl-sn-glycerol 3-phosphate + Water → Glycerol 3-phosphate + proton + octadecenoate (n-C18:1)  (cytosol)
   Genes: WKQ_RS02815 or WP_000487654.1

91. anteisopentadecanoyl-glycerol-3-phosphate O-acyltransferase, EC 2.3.1.15
   fa4coa,Anteiso-C15:0 CoA Anteisopentadecanoyl-CoA + Glycerol 3-phosphate + proton → 1-anteisopentadecanoyl-sn-glycerol 3-phosphate (12-methyl-tetradecanoyl, anteiso-C15) + Coenzyme A  (cytosol)
   Genes: (WP_001272796.1 or WKQ_RS01625) or (WKQ_RS06630 and WKQ_RS16940)

92. anteisopentadecanoyl-1-acylglycerol-3-phosphate O-acyltransferase, EC 2.3.1.51
   1-anteisopentadecanoyl-sn-glycerol 3-phosphate (12-methyl-tetradecanoyl, anteiso-C15) + fa4coa,Anteiso-C15:0 CoA Anteisopentadecanoyl-CoA → Coenzyme A + proton + 1,2-dianteisopentadecanoyl-sn-glycerol 3-phosphate (12-methyl-tetradecanoyl, anteiso-C15)  (cytosol)
   Genes: WP_000965712.1 or WKQ_RS06880 or WP_001443202.1

93. anteisopentadecanoyl-phosphatidate cytidylyltransferase, EC 2.7.7.41
   CTP + proton + 1,2-dianteisopentadecanoyl-sn-glycerol 3-phosphate (12-methyl-tetradecanoyl, anteiso-C15) → CDP-1,2-dianteisopentadecanoylglycerol (12-methyl-tetradecanoyl, anteiso-C15) + Diphosphate  (cytosol)
   Genes: WP_000922440.1 or WKQ_RS21545 or WKQ_RS15380

94. anteisopentadecanoyl-CDPdiacylglycerolsn-glycerol-3-phosphate 3-phosphatidyltransferase, EC 2.7.8.5
   CDP-1,2-dianteisopentadecanoylglycerol (12-methyl-tetradecanoyl, anteiso-C15) + Glycerol 3-phosphate → CMP + proton + Phosphatidylglycerophosphate (12-methyl-tetradecanoyl, anteiso-C15)  (cytosol)
   Genes: WKQ_RS15385 or WP_001160187.1 or WKQ_RS12945

95. anteisopentadecanoyl-Phosphatidylglycerophosphate phosphohydrolase, EC 3.1.3.27
   Water + Phosphatidylglycerophosphate (12-methyl-tetradecanoyl, anteiso-C15) → Phosphatidylglycerol (12-methyl-tetradecanoyl, anteiso-C15) + hydrogenphosphate  (cytosol)
   Genes: (WP_000154049.1 or WKQ_RS20345) or (WP_001256548.1 or WKQ_RS15770)

96. anteisopentadecanoyl-CDPdiacylglycerol-serine O-phosphatidyltransferase, EC 2.7.8.8
   CDP-1,2-dianteisopentadecanoylglycerol (12-methyl-tetradecanoyl, anteiso-C15) + L-serine → CMP + proton + Phosphatidylserine (12-methyl-tetradecanoyl, anteiso-C15)  (cytosol)
   Genes: WKQ_RS09420

97. anteisopentadecanoyl-phosphatidylserine decarboxylase, EC 4.1.1.65
   proton + Phosphatidylserine (12-methyl-tetradecanoyl, anteiso-C15) → Carbon dioxide + Phosphatidylethanolamine (12-methyl-tetradecanoyl, anteiso-C15)  (cytosol)
   Genes: WKQ_RS00920

98. anteisoheptadecanoyl-glycerol-3-phosphate O-acyltransferase, EC 2.3.1.15
   fa12coa,Anteiso-C17:0 CoA Anteisoheptadecanoyl-CoA + Glycerol 3-phosphate → 1-anteisoheptadecanoyl-sn-glycerol 3-phosphate (14-methyl-hexadecanoyl, anteiso-C17) + Coenzyme A  (cytosol)
   Genes: (WP_001272796.1 or WKQ_RS01625) or (WKQ_RS16940 and WKQ_RS06630)

99. anteisoheptadecanoyl-1-acylglycerol-3-phosphate O-acyltransferase, EC 2.3.1.51
   1-anteisoheptadecanoyl-sn-glycerol 3-phosphate (14-methyl-hexadecanoyl, anteiso-C17) + fa12coa,Anteiso-C17:0 CoA Anteisoheptadecanoyl-CoA → Coenzyme A + 1,2-dianteisoheptadecanoyl-sn-glycerol 3-phosphate (14-methyl-hexadecanoyl, anteiso-C17)  (cytosol)
   Genes: WKQ_RS06880 or WP_001443202.1 or WP_000965712.1

100. anteisoheptadecanoyl-phosphatidate cytidylyltransferase, EC 2.7.7.41
   CTP + proton + 1,2-dianteisoheptadecanoyl-sn-glycerol 3-phosphate (14-methyl-hexadecanoyl, anteiso-C17) → CDP-1,2-dianteisoheptadecanoylglycerol (14-methyl-hexadecanoyl, anteiso-C17) + Diphosphate  (cytosol)
   Genes: WP_000922440.1 or WKQ_RS21545 or WKQ_RS15380

101. anteisoheptadecanoyl-CDPdiacylglycerolsn-glycerol-3-phosphate 3-phosphatidyltransferase, EC 2.7.8.5
   CDP-1,2-dianteisoheptadecanoylglycerol (14-methyl-hexadecanoyl, anteiso-C17) + Glycerol 3-phosphate → CMP + proton + Phosphatidylglycerophosphate (14-methyl-hexadecanoyl, anteiso-C17)  (cytosol)
   Genes: WP_001160187.1 or WKQ_RS12945 or WKQ_RS15385

102. anteisoheptadecanoyl-Phosphatidylglycerophosphate phosphohydrolase, EC 3.1.3.27
   Water + Phosphatidylglycerophosphate (14-methyl-hexadecanoyl, anteiso-C17) → Phosphatidylglycerol (14-methyl-hexadecanoyl, anteiso-C17) + hydrogenphosphate  (cytosol)
   Genes: (WP_000154049.1 or WKQ_RS20345) or (WKQ_RS15770 or WP_001256548.1)

103. anteisoheptadecanoyl-CDPdiacylglycerol-serine O-phosphatidyltransferase, EC 2.7.8.8
   CDP-1,2-dianteisoheptadecanoylglycerol (14-methyl-hexadecanoyl, anteiso-C17) + L-serine → CMP + proton + Phosphatidylserine (14-methyl-hexadecanoyl, anteiso-C17)  (cytosol)
   Genes: WKQ_RS09420

104. anteisoheptadecanoyl-phosphatidylserine decarboxylase, EC 4.1.1.65
   proton + Phosphatidylserine (14-methyl-hexadecanoyl, anteiso-C17) → Carbon dioxide + Phosphatidylethanolamine (14-methyl-hexadecanoyl, anteiso-C17)  (cytosol)
   Genes: WKQ_RS00920

Subsystem: Glycerophospholipid metabolism